Pathway: Phenylalanine metabolism - Enterobacter sp. HNDS-6
KEGG pathway enth00360
Organism: Enterobacter sp. HNDS-6 (Prokaryotes > Bacteria > Enterobacteria > Enterobacter)
Projected from a reference pathway through KEGG orthologs, so not all of it need apply to this organism.
Only part of this genome's gene assignments is listed here.
Class: Metabolism > Amino acid metabolism

Phenylacetate degradation, phenylaxetate => acetyl-CoA/succinyl-CoA (module M00878, partly present):
(1) Phenylacetic acid => Phenylacetyl-CoA. ATP + Phenylacetic acid + CoA <=> AMP + Diphosphate + Phenylacetyl-CoA (R02539, EC 6.2.1.30). Catalysed by phenylacetate-CoA ligase: paaK (ABFI50_19255).
(2) Phenylacetyl-CoA => 2-(1,2-Epoxy-1,2-dihydrophenyl)acetyl-CoA. Phenylacetyl-CoA + Oxygen + NADPH + H+ <=> 2-(1,2-Epoxy-1,2-dihydrophenyl)acetyl-CoA + H2O + NADP+ (R09838, EC 1.14.13.149). Catalysed by ring-1,2-phenylacetyl-CoA epoxidase subunit PaaA: paaA (ABFI50_19205); ring-1,2-phenylacetyl-CoA epoxidase subunit PaaB: paaB (ABFI50_19210); ring-1,2-phenylacetyl-CoA epoxidase subunit PaaC: paaC (ABFI50_19215); ring-1,2-phenylacetyl-CoA epoxidase subunit PaaD: paaD (ABFI50_19220); ring-1,2-phenylacetyl-CoA epoxidase subunit PaaE: paaE (ABFI50_19225).
(3) 2-(1,2-Epoxy-1,2-dihydrophenyl)acetyl-CoA <=> 2-Oxepin-2(3H)-ylideneacetyl-CoA (R09837, EC 5.3.3.18). Catalysed by 2-(1,2-epoxy-1,2-dihydrophenyl)acetyl-CoA isomerase: paaG (ABFI50_19235).
(4) 2-Oxepin-2(3H)-ylideneacetyl-CoA => 3-Oxo-5,6-dehydrosuberyl-CoA semialdehyde. Reaction R09836.
(5) 3-Oxo-5,6-dehydrosuberyl-CoA semialdehyde => 3-Oxo-5,6-dehydrosuberyl-CoA. Reaction R09820.
(6) 3-Oxo-5,6-dehydrosuberyl-CoA => 5-Carboxy-2-pentenoyl-CoA. 3-Oxo-5,6-dehydrosuberyl-CoA + CoA <=> 5-Carboxy-2-pentenoyl-CoA + Acetyl-CoA (R09839, EC 2.3.1.223). Catalysed by 2-(1,2-epoxy-1,2-dihydrophenyl)acetyl-CoA isomerase: paaG.
(7) 5-Carboxy-2-pentenoyl-CoA => (3S)-3-Hydroxyadipyl-CoA. 5-Carboxy-2-pentenoyl-CoA + H2O <=> (3S)-3-Hydroxyadipyl-CoA (R06942, EC 4.2.1.17). Catalysed by enoyl-CoA hydratase: paaF (ABFI50_19230).
(8) (3S)-3-Hydroxyadipyl-CoA => 3-Oxoadipyl-CoA. Reaction R06941.
(9) 3-Oxoadipyl-CoA => Succinyl-CoA. Reaction R00829.

Further reactions:
  Phenylacetyl-CoA => Phenylacetic acid. Phenylacetyl-CoA + H2O <=> Phenylacetic acid + CoA (R09840, EC 3.1.2.-). Catalysed by acyl-CoA thioesterase: paaI (ABFI50_19245).
  Phenylpyruvate <=> L-Phenylalanine. L-Phenylalanine + 2-Oxoglutarate <=> Phenylpyruvate + L-Glutamate (R00694, EC 2.6.1.1, 2.6.1.57, 2.6.1.9). Catalysed by aspartate aminotransferase: aspC (ABFI50_16725); histidinol-phosphate aminotransferase: hisC (ABFI50_01460); aromatic-amino-acid transaminase: tyrB (ABFI50_10660).
  L-Phenylalanine => N-Acetyl-L-phenylalanine. Acetyl-CoA + L-Phenylalanine <=> CoA + N-Acetyl-L-phenylalanine (R00693, EC 2.3.1.53). Catalysed by L-phenylalanine/L-methionine N-acetyltransferase: yhhY (ABFI50_10565).
  L-Phenylalanine => 2-Phenylacetamide. L-Phenylalanine + Oxygen <=> 2-Phenylacetamide + CO2 (R00698, EC 1.11.1.21). Catalysed by catalase-peroxidase: katG (ABFI50_08555).
  Phenethylamine <=> Phenylacetaldehyde. Phenethylamine + Oxygen + H2O <=> Phenylacetaldehyde + Ammonia + Hydrogen peroxide (R02613, EC 1.4.3.21). Catalysed by primary-amine oxidase: tynA (ABFI50_19195).
